53436.3 (emmamglass/PATHGENN): Porphyrin and chlorophyll metabolism
Organism: Treponema pallidum subsp. endemicum
5 reactions and 8 genes.
The model file names no subsystems; reactions are grouped by the subsystem or pathway that their identifiers have in BiGG, VMH, KEGG or MetaCyc, so a group may be only a fragment of its pathway.
The model names genes by KEGG entries, such as mgy:MGMSRv2__0130. These are probably homologs, not this organism's own genes.

reaction | equation | compartment | EC | gene rule | PMID
(S)-4-Amino-5-oxopentanoate 4,5-aminomutase | L-Glutamate1-semialdehyde <=> 5-Aminolevulinate | cytosol | 5.4.3.8 | mgy:MGMSRv2__0130 | -
S-Adenosyl-L-Methionine:Cobalt-Precorrin-5B (C1)-Methyltransferase | S-Adenosyl-L-methionine + Cobalt-precorrin 5B <=> S-Adenosyl-homocysteine + Cobalt-precorrin 6 + H+ | cytosol | 2.1.1.195 | fpr:FP2_02770 or pth:PTH_0951 or fpra:CG447_11805 | -
Coproporphyrinogen-Iii:S-Adenosyl-L-Methionine Oxidoreductase(Decarboxylating) | CoproporphyrinogenIII + 2 S-Adenosyl-L-methionine <=> 2 L-Methionine + ProtoporphyrinogenIX + 2 5'-Deoxyadenosine + 2 CO2 | cytosol | 1.3.98.3, 1.3.99.22 | dfg:B0537_14340 or ssg:Selsp_1763 | -
Magnesium-protoporphyrin IX chelatase | Mg + Protoporphyrin + H2O + ATP <=> Mg-protoporphyrin IX + ADP + Phosphate + 3 H+ | cytosol | 6.6.1.1 | cdh:CDB402_1400 | -
alpha-ribazole 5-phosphate phosphatase | alpha-Ribazole 5'-phosphate + H2O => alpha-Ribazole + Phosphate | cytosol | 3.1.3.73 | kre:GWK63_00375 | -

Genes: mgy:MGMSRv2__0130, fpr:FP2_02770, pth:PTH_0951, fpra:CG447_11805, dfg:B0537_14340, ssg:Selsp_1763, cdh:CDB402_1400, kre:GWK63_00375